Pathway: Metabolic pathways - Thermococcus guaymasensis (part 2 of 3)
KEGG pathway tgy01100
Organism: Thermococcus guaymasensis (Prokaryotes > Archaea > Methanobacteriota > Thermococcus)
Projected from a reference pathway through KEGG orthologs, so not all of it need apply to this organism.

[Cobalamin biosynthesis, cobyrinate a,c-diamide => cobalamin (module M00122, partly present)]
8) Adenosine-GDP-cobinamide + alpha-Ribazole <=> Cobamide coenzyme. Cobamide coenzyme + GMP <=> Adenosine-GDP-cobinamide + alpha-Ribazole (R05223, EC 2.7.8.26). Catalysed by adenosylcobinamide-GDP ribazoletransferase: X802_07630.

[De novo pyrimidine biosynthesis, glutamine (+ PRPP) => UMP (module M00051, partly present)]
1) L-Glutamine <=> Carbamoyl phosphate. Reaction R00575. No gene is listed for this step.
2) Carbamoyl phosphate <=> N-Carbamoyl-L-aspartate. Carbamoyl phosphate + L-Aspartate <=> Orthophosphate + N-Carbamoyl-L-aspartate (R01397, EC 2.1.3.2). Catalysed by aspartate carbamoyltransferase catalytic subunit: X802_05145; aspartate carbamoyltransferase regulatory subunit: X802_05140.
3) N-Carbamoyl-L-aspartate <=> (S)-Dihydroorotate. (S)-Dihydroorotate + H2O <=> N-Carbamoyl-L-aspartate (R01993, EC 3.5.2.3). Catalysed by dihydroorotase: X802_05475.
4) (S)-Dihydroorotate <=> Orotate. (S)-Dihydroorotate + NAD+ <=> Orotate + H+ + NADH (R01869, EC 1.3.1.14). Catalysed by dihydroorotate dehydrogenase electron transfer subunit: X802_05470; dihydroorotate dehydrogenase (NAD+) catalytic subunit: X802_05640.
5) Orotate + 5-Phospho-alpha-D-ribose 1-diphosphate <=> Orotidine 5'-phosphate. Orotidine 5'-phosphate + Diphosphate <=> Orotate + 5-Phospho-alpha-D-ribose 1-diphosphate (R01870, EC 2.4.2.10). Catalysed by orotate phosphoribosyltransferase: X802_02235.
6) Orotidine 5'-phosphate <=> UMP. Orotidine 5'-phosphate <=> UMP + CO2 (R00965, EC 4.1.1.23). Catalysed by orotidine-5'-phosphate decarboxylase: X802_01975.

[NAD biosynthesis, aspartate => quinolinate => NAD (module M00115, partly present)]
1) L-Aspartate <=> Iminoaspartate. L-Aspartate + Oxygen <=> Iminoaspartate + Hydrogen peroxide (R00481, EC 1.4.3.16). Catalysed by L-aspartate oxidase: X802_07115.
2) Iminoaspartate <=> Quinolinate. Quinolinate + 2 H2O + Orthophosphate <=> Iminoaspartate + Glycerone phosphate (R04292, EC 2.5.1.72). Catalysed by quinolinate synthase: X802_07110.
3) Quinolinate <=> Nicotinate D-ribonucleotide. Nicotinate D-ribonucleotide + Diphosphate + CO2 <=> Quinolinate + 5-Phospho-alpha-D-ribose 1-diphosphate (R03348, EC 2.4.2.19). Catalysed by nicotinate-nucleotide pyrophosphorylase (carboxylating): X802_07105.
4) Nicotinate D-ribonucleotide <=> Deamino-NAD+. ATP + Nicotinate D-ribonucleotide <=> Diphosphate + Deamino-NAD+ (R03005, EC 2.7.7.1). Catalysed by nicotinamide-nucleotide adenylyltransferase: X802_07960.
5) Deamino-NAD+ <=> NAD+. ATP + Deamino-NAD+ + Ammonia <=> AMP + Diphosphate + NAD+ (R00189, EC 6.3.1.5). Catalysed by NAD+ synthase: X802_04325.

[Pyrimidine deoxyribonucleotide biosynthesis, UDP => dTTP (module M00938, partly present)]
1) UDP <=> dUDP. Reaction R02018 (X802_06045), as in step 7 of module M00053.
2) dUDP <=> dUTP. Reaction R02331 (X802_02110), as in step 8 of module M00053.
3) dUTP <=> dUMP. Reaction R02100. No gene is listed for this step.
4) dUMP <=> dTMP. 5,10-Methylenetetrahydrofolate + dUMP + NADPH + H+ <=> Tetrahydrofolate + dTMP + NADP+ (R06613, EC 2.1.1.148). Catalysed by thymidylate synthase (FAD): X802_08040.
5) dTMP <=> dTDP. ATP + dTMP <=> ADP + dTDP (R02094, EC 2.7.4.9). Catalysed by dTMP kinase: X802_01815.
6) dTDP <=> dTTP. ATP + dTDP <=> ADP + dTTP (R02093, EC 2.7.4.6). Catalysed by nucleoside-diphosphate kinase: X802_02110.

[Guanine ribonucleotide biosynthesis, IMP => GDP,GTP (module M00050, partly present)]
1) IMP <=> Xanthosine 5'-phosphate. IMP + NAD+ + H2O <=> Xanthosine 5'-phosphate + NADH + H+ (R01130, EC 1.1.1.205). Catalysed by IMP dehydrogenase: X802_06570.
2) Xanthosine 5'-phosphate <=> GMP. ATP + Xanthosine 5'-phosphate + Ammonia <=> AMP + Diphosphate + GMP (R01230, EC 6.3.5.2). Catalysed by GMP synthase (glutamine-hydrolysing): X802_06550, X802_06565. Alternatively: ATP + Xanthosine 5'-phosphate + L-Glutamine + H2O <=> AMP + Diphosphate + GMP + L-Glutamate (R01231, EC 6.3.5.2). Catalysed by GMP synthase (glutamine-hydrolysing): X802_06550, X802_06565.
3) GMP <=> GDP. Reaction R00332. No gene is listed for this step.
4) GDP <=> GTP. ATP + GDP <=> ADP + GTP (R00330, EC 2.7.4.6). Catalysed by nucleoside-diphosphate kinase: X802_02110.

[Glycine cleavage system (module M00621, partly present)]
1) Glycine + Lipoylprotein <=> [Protein]-S8-aminomethyldihydrolipoyllysine + CO2 (R03425, EC 1.4.4.2). Catalysed by glycine cleavage system P protein (glycine dehydrogenase) subunit 1: X802_01430; glycine cleavage system P protein (glycine dehydrogenase) subunit 2: X802_01425.
2) [Protein]-S8-aminomethyldihydrolipoyllysine + Tetrahydrofolate <=> Dihydrolipoylprotein + 5,10-Methylenetetrahydrofolate + Ammonia (R04125, EC 2.1.2.10). Catalysed by glycine cleavage system T protein (aminomethyltransferase): X802_05575.
3) Dihydrolipoylprotein <=> Lipoylprotein. Reaction R03815. No gene is listed for this step.
4) From the substrate of step 2: Glycine + Tetrahydrofolate <=> Ammonia + 5,10-Methylenetetrahydrofolate. Glycine + Tetrahydrofolate + NAD+ <=> 5,10-Methylenetetrahydrofolate + Ammonia + CO2 + NADH + H+ (R01221, EC 1.4.1.27). Catalysed by glycine cleavage system P protein (glycine dehydrogenase) subunit 1: X802_01430; glycine cleavage system P protein (glycine dehydrogenase) subunit 2: X802_01425; glycine cleavage system T protein (aminomethyltransferase): X802_05575; glycine cleavage system H protein: X802_08170.

[Glycogen biosynthesis, glucose-1P => glycogen/starch (module M00854, partly present)]
1) D-Glucose 1-phosphate <=> UDP-glucose. Reaction R00289. No gene is listed for this step.
2) UDP-glucose <=> Amylose. UDP-glucose + Amylose <=> UDP + Amylose (R00292, EC 2.4.1.242). Catalysed by glycogen synthase: X802_07260.
3) From the substrate of step 1: D-Glucose 1-phosphate <=> ADP-glucose. Reaction R00948. No gene is listed for this step.
4) ADP-glucose <=> Amylose. ADP-glucose + Amylose <=> ADP + Amylose (R02421, EC 2.4.1.242). Catalysed by glycogen synthase: X802_07260.
5) Amylose <=> Starch (R02110, EC 2.4.1.18). Catalysed by 1,4-alpha-glucan branching enzyme: X802_01475.

[Thiamine salvage pathway, HMP/HET => TMP (module M00899, partly present)]
1) 5-(2-Hydroxyethyl)-4-methylthiazole <=> 4-Methyl-5-(2-phosphooxyethyl)thiazole. Reaction R04448. No gene is listed for this step.
2) New starting compound: 4-Amino-5-hydroxymethyl-2-methylpyrimidine <=> 4-Amino-2-methyl-5-(phosphooxymethyl)pyrimidine. ATP + 4-Amino-5-hydroxymethyl-2-methylpyrimidine <=> ADP + 4-Amino-2-methyl-5-(phosphooxymethyl)pyrimidine (R03471, EC 2.7.1.49). Catalysed by hydroxymethylpyrimidine kinase / phosphomethylpyrimidine kinase / thiamine-phosphate diphosphorylase: X802_10055.
3) 4-Amino-2-methyl-5-(phosphooxymethyl)pyrimidine <=> 4-Amino-5-hydroxymethyl-2-methylpyrimidine diphosphate. Reaction R04509 (X802_10055), as in step 4 of module M00896.
4) 4-Amino-5-hydroxymethyl-2-methylpyrimidine diphosphate + 4-Methyl-5-(2-phosphooxyethyl)thiazole <=> Thiamin monophosphate. 4-Amino-5-hydroxymethyl-2-methylpyrimidine diphosphate + 4-Methyl-5-(2-phosphooxyethyl)thiazole <=> Diphosphate + Thiamin monophosphate (R03223, EC 2.5.1.3). Catalysed by hydroxymethylpyrimidine kinase / phosphomethylpyrimidine kinase / thiamine-phosphate diphosphorylase: X802_10055.

[UDP-GalNAc biosynthesis, Fru-6P => UDP-GalNAc (module M01002, partly present)]
1) D-Fructose 6-phosphate <=> D-Glucosamine 6-phosphate. Reaction R00768 (X802_05755, X802_10385), as in step 1 of module M00909.
2) D-Glucosamine 6-phosphate <=> D-Galactosamine 6-phosphate. Reaction R12220. No gene is listed for this step.
3) D-Galactosamine 6-phosphate <=> alpha-D-Galactosamine 1-phosphate. Reaction R12221. No gene is listed for this step.
4) alpha-D-Galactosamine 1-phosphate <=> N-Acetyl-alpha-D-galactosamine 1-phosphate. Acetyl-CoA + alpha-D-Galactosamine 1-phosphate <=> CoA + N-Acetyl-alpha-D-galactosamine 1-phosphate (R12242, EC 2.3.1.276). Catalysed by UDP-N-acetylglucosamine diphosphorylase / glucose-1-phosphate thymidylyltransferase / UDP-N-acetylgalactosamine diphosphorylase / glucosamine-1-phosphate N-acetyltransferase / galactosamine-1-phosphate N-acetyltransferase: X802_07040.
5) N-Acetyl-alpha-D-galactosamine 1-phosphate <=> UDP-N-acetyl-D-galactosamine. UTP + N-Acetyl-alpha-D-galactosamine 1-phosphate <=> Diphosphate + UDP-N-acetyl-D-galactosamine (R10183, EC 2.7.7.83). Catalysed by UDP-N-acetylglucosamine diphosphorylase / glucose-1-phosphate thymidylyltransferase / UDP-N-acetylgalactosamine diphosphorylase / glucosamine-1-phosphate N-acetyltransferase / galactosamine-1-phosphate N-acetyltransferase: X802_07040.

[Methionine degradation (module M00035, partly present)]
1) L-Methionine <=> S-Adenosyl-L-methionine. Orthophosphate + Diphosphate + S-Adenosyl-L-methionine <=> ATP + L-Methionine + H2O (R00177, EC 2.5.1.6). Catalysed by S-adenosylmethionine synthetase: X802_07380.
2) S-Adenosyl-L-methionine <=> S-Adenosyl-L-homocysteine. Reaction R04858. No gene is listed for this step.
3) S-Adenosyl-L-homocysteine <=> L-Homocysteine. S-Adenosyl-L-homocysteine + H2O <=> Adenosine + L-Homocysteine (R00192, EC 3.13.2.1). Catalysed by adenosylhomocysteinase: X802_00415.
4) L-Serine + L-Homocysteine <=> L-Cystathionine. Reaction R01290. No gene is listed for this step.

[Propanoyl-CoA metabolism, propanoyl-CoA => succinyl-CoA (module M00741, partly present)]
1) Propanoyl-CoA <=> (S)-Methylmalonyl-CoA. Reaction R01859. No gene is listed for this step.
2) (S)-Methylmalonyl-CoA <=> (R)-Methylmalonyl-CoA. (R)-Methylmalonyl-CoA <=> (S)-Methylmalonyl-CoA (R02765, EC 5.1.99.1). Catalysed by methylmalonyl-CoA/ethylmalonyl-CoA epimerase: X802_02580.
3) (R)-Methylmalonyl-CoA <=> Succinyl-CoA (R00833, EC 5.4.99.2). Catalysed by methylmalonyl-CoA mutase, N-terminal domain: X802_01360; methylmalonyl-CoA mutase, C-terminal domain: X802_02590.

[Glycogen degradation, glycogen => glucose-6P (module M00855, partly present)]
1) Starch <=> D-Glucose 1-phosphate. Starch + Orthophosphate <=> Amylose + D-Glucose 1-phosphate (R02111, EC 2.4.1.1). Catalysed by glycogen phosphorylase: X802_01800; 4-alpha-glucanotransferase: X802_04040.
2) D-Glucose 1-phosphate <=> D-Glucose 6-phosphate (R08639, EC 5.4.2.2). Catalysed by phosphomannomutase / phosphoglucomutase: X802_07900.

[Further reactions]
  Acetoacetyl-[acp] <=> (3R)-3-Hydroxybutanoyl-[acyl-carrier protein]. (3R)-3-Hydroxybutanoyl-[acyl-carrier protein] + NADP+ <=> Acetoacetyl-[acp] + NADPH + H+ (R04533, EC 1.1.1.100). Catalysed by 3-oxoacyl-[acyl-carrier protein] reductase: X802_09225.
  3-Oxohexanoyl-[acp] <=> (3R)-3-Hydroxyhexanoyl-[acyl-carrier protein]. (3R)-3-Hydroxyhexanoyl-[acyl-carrier protein] + NADP+ <=> 3-Oxohexanoyl-[acp] + NADPH + H+ (R04953, EC 1.1.1.100). Catalysed by 3-oxoacyl-[acyl-carrier protein] reductase: X802_09225.
  3-Oxooctanoyl-[acp] <=> (3R)-3-Hydroxyoctanoyl-[acyl-carrier protein]. (3R)-3-Hydroxyoctanoyl-[acyl-carrier protein] + NADP+ <=> 3-Oxooctanoyl-[acp] + NADPH + H+ (R04536, EC 1.1.1.100). Catalysed by 3-oxoacyl-[acyl-carrier protein] reductase: X802_09225.
  3-Oxodecanoyl-[acp] <=> (3R)-3-Hydroxydecanoyl-[acyl-carrier protein]. (3R)-3-Hydroxydecanoyl-[acyl-carrier protein] + NADP+ <=> 3-Oxodecanoyl-[acp] + NADPH (R04534, EC 1.1.1.100). Catalysed by 3-oxoacyl-[acyl-carrier protein] reductase: X802_09225.
  3-Oxododecanoyl-[acp] <=> (3R)-3-Hydroxydodecanoyl-[acyl-carrier protein]. (3R)-3-Hydroxydodecanoyl-[acyl-carrier protein] + NADP+ <=> 3-Oxododecanoyl-[acp] + NADPH + H+ (R04964, EC 1.1.1.100). Catalysed by 3-oxoacyl-[acyl-carrier protein] reductase: X802_09225.
  3-Oxotetradecanoyl-[acp] <=> (3R)-3-Hydroxytetradecanoyl-[acyl-carrier protein]. (3R)-3-Hydroxytetradecanoyl-[acyl-carrier protein] + NADP+ <=> 3-Oxotetradecanoyl-[acp] + NADPH + H+ (R04566, EC 1.1.1.100). Catalysed by 3-oxoacyl-[acyl-carrier protein] reductase: X802_09225.
  3-Oxohexadecanoyl-[acp] <=> (3R)-3-Hydroxypalmitoyl-[acyl-carrier protein]. (3R)-3-Hydroxypalmitoyl-[acyl-carrier protein] + NADP+ <=> 3-Oxohexadecanoyl-[acp] + NADPH + H+ (R04543, EC 1.1.1.100). Catalysed by 3-oxoacyl-[acyl-carrier protein] reductase: X802_09225.
  3-Oxohexanoyl-CoA <=> Butanoyl-CoA + Acetyl-CoA. Acetyl-CoA + Butanoyl-CoA <=> CoA + 3-Oxohexanoyl-CoA (R01177, EC 2.3.1.9). Catalysed by acetyl-CoA C-acetyltransferase: X802_06240.
  Fumarate <=> (S)-Malate. (S)-Malate <=> Fumarate + H2O (R01082, EC 4.2.1.2). Catalysed by fumarate hydratase subunit alpha: X802_05410; fumarate hydratase subunit beta: X802_05405.
  2-Hydroxymuconate <=> gamma-Oxalocrotonate (R03966, EC 5.3.2.6). Catalysed by 4-oxalocrotonate tautomerase: X802_09870.
  2-Hydroxy-5-methyl-cis,cis-muconate <=> 2-Oxo-5-methyl-cis-muconate (R05389, EC 5.3.2.6). Catalysed by 4-oxalocrotonate tautomerase: X802_09870.
  Acetyl-CoA <=> Pyruvate. 2 Reduced ferredoxin + Acetyl-CoA + CO2 + 2 H+ <=> 2 Oxidized ferredoxin + Pyruvate + CoA (R01196, EC 1.2.7.1, 1.2.7.11). Catalysed by pyruvate ferredoxin oxidoreductase alpha subunit: porA (X802_03750); pyruvate ferredoxin oxidoreductase beta subunit: X802_03745; pyruvate ferredoxin oxidoreductase delta subunit: porD (X802_03755); 2-oxoglutarate/2-oxoacid ferredoxin oxidoreductase subunit alpha: X802_10640, X802_10665; 2-oxoglutarate/2-oxoacid ferredoxin oxidoreductase subunit beta: X802_10635, X802_10660; 2-oxoisovalerate/pyruvate ferredoxin oxidoreductase gamma subunit: X802_03775.
  Pyruvate <=> Phosphoenolpyruvate. ATP + Pyruvate + H2O <=> AMP + Phosphoenolpyruvate + Orthophosphate (R00199, EC 2.7.9.2). Catalysed by pyruvate, water dikinase: X802_09095.
  Pyruvate <=> Oxaloacetate. ATP + Pyruvate + HCO3- <=> ADP + Orthophosphate + Oxaloacetate (R00344, EC 6.4.1.1). Catalysed by pyruvate carboxylase subunit B: X802_01695.
  Succinyl-CoA <=> 2-Oxoglutarate. 2 Reduced ferredoxin + Succinyl-CoA + CO2 + 2 H+ <=> 2 Oxidized ferredoxin + 2-Oxoglutarate + CoA (R01197, EC 1.2.7.11, 1.2.7.3). Catalysed by 2-oxoglutarate/2-oxoacid ferredoxin oxidoreductase subunit alpha: X802_10640, X802_10665; 2-oxoglutarate/2-oxoacid ferredoxin oxidoreductase subunit beta: X802_10635, X802_10660; 2-oxoglutarate ferredoxin oxidoreductase subunit delta: X802_10670; 2-oxoglutarate ferredoxin oxidoreductase subunit gamma: X802_10630, X802_10645.
  (2S)-Ethylmalonyl-CoA <=> (2R)-Ethylmalonyl-CoA (R09979, EC 5.1.99.1). Catalysed by methylmalonyl-CoA/ethylmalonyl-CoA epimerase: X802_02580.
  2-Oxoglutarate <=> L-Glutamate. L-Glutamate + NADP+ + H2O <=> 2-Oxoglutarate + Ammonia + NADPH + H+ (R00248, EC 1.4.1.13, 1.4.1.3). Catalysed by glutamate dehydrogenase (NAD(P)+): X802_02490; glutamate synthase (NADPH) small chain: X802_08200.
  CO2 + D-Ribulose 1,5-bisphosphate <=> 3-Phospho-D-glycerate. D-Ribulose 1,5-bisphosphate + CO2 + H2O <=> 2 3-Phospho-D-glycerate (R00024, EC 4.1.1.39). Catalysed by ribulose-bisphosphate carboxylase large chain: X802_01655.
  D-Erythrose 4-phosphate + Glycerone phosphate <=> Sedoheptulose 1,7-bisphosphate. Sedoheptulose 1,7-bisphosphate <=> Glycerone phosphate + D-Erythrose 4-phosphate (R01829, EC 4.1.2.13). Catalysed by fructose-bisphosphate aldolase, class I: X802_01700.
  6-(Hydroxymethyl)-7,8-dihydropterin <=> 6-Hydroxymethyl-7,8-dihydropterin diphosphate. ATP + 6-(Hydroxymethyl)-7,8-dihydropterin <=> AMP + 6-Hydroxymethyl-7,8-dihydropterin diphosphate (R03503, EC 2.7.6.3). Catalysed by 2-amino-4-hydroxy-6-hydroxymethyldihydropteridine diphosphokinase: X802_00870.
  5'-Methylthioadenosine <=> S-Methyl-5-thio-D-ribose 1-phosphate. 5'-Methylthioadenosine + Orthophosphate <=> Adenine + S-Methyl-5-thio-D-ribose 1-phosphate (R01402, EC 2.4.2.28). Catalysed by 5'-methylthioadenosine phosphorylase: X802_04640.
  S-Methyl-5-thio-D-ribose 1-phosphate <=> S-Methyl-5-thio-D-ribulose 1-phosphate (R04420, EC 5.3.1.23). Catalysed by methylthioribose-1-phosphate isomerase: mtnA (X802_00605).
  L-2-Aminoadipate <=> 2-Oxoadipate. L-2-Aminoadipate + 2-Oxoglutarate <=> 2-Oxoadipate + L-Glutamate (R01939, EC 2.6.1.39). Catalysed by 2-aminoadipate transaminase: X802_09030.
  3-(Imidazol-4-yl)-2-oxopropyl phosphate <=> L-Histidinol phosphate. L-Histidinol phosphate + 2-Oxoglutarate <=> 3-(Imidazol-4-yl)-2-oxopropyl phosphate + L-Glutamate (R03243, EC 2.6.1.9). Catalysed by histidinol-phosphate aminotransferase: X802_07600.
  Glycine <=> L-Serine. 5,10-Methylenetetrahydrofolate + Glycine + H2O <=> Tetrahydrofolate + L-Serine (R00945, EC 2.1.2.1). Catalysed by glycine hydroxymethyltransferase: X802_09445.
  Hydroxypyruvate <=> D-Glycerate. D-Glycerate + NAD+ <=> Hydroxypyruvate + NADH + H+ (R01388, EC 1.1.1.26). Catalysed by glyoxylate reductase: X802_02060, X802_07440.
  D-Glycerate <=> 2-Phospho-D-glycerate. D-Glycerate + ATP <=> 2-Phospho-D-glycerate + ADP (R08572, EC 2.7.1.165). Catalysed by glycerate 2-kinase: X802_04405.
  alpha-D-Glucose 6-phosphate <=> beta-D-Glucose 6-phosphate (R02739, EC 5.3.1.9). Catalysed by glucose-6-phosphate isomerase, archaeal: X802_08935.
  L-Glutamate <=> L-Glutamyl-tRNA(Glu). tRNA(Glu) + L-Glutamate + ATP <=> L-Glutamyl-tRNA(Glu) + Diphosphate + AMP (R05578, EC 6.1.1.17). Catalysed by glutamyl-tRNA synthetase: gltX (X802_01795).
  2-Phosphoglycolate <=> Glycolate. 2-Phosphoglycolate + H2O <=> Glycolate + Orthophosphate (R01334, EC 3.1.3.18). Catalysed by phosphoglycolate phosphatase: X802_09585; phosphoglycolate phosphatase: X802_06055.
  Glyoxylate + L-Glutamate <=> 2-Oxoglutarate + Glycine. Glycine + 2-Oxoglutarate <=> Glyoxylate + L-Glutamate (R00372, EC 2.6.1.-). Catalysed by 2-aminoadipate transaminase: X802_09030; glyoxylate aminotransferase: X802_08940.
  Glyoxylate <=> Glycine. L-Alanine + Glyoxylate <=> Pyruvate + Glycine (R00369, EC 2.6.1.-). Catalysed by 2-aminoadipate transaminase: X802_09030; glyoxylate aminotransferase: X802_08940.
  3-Ketoglutaryl-[acp] methyl ester <=> 3-Hydroxyglutaryl-[acp] methyl ester. 3-Ketoglutaryl-[acp] methyl ester + NADPH + H+ <=> 3-Hydroxyglutaryl-[acp] methyl ester + NADP+ (R10116, EC 1.1.1.100). Catalysed by 3-oxoacyl-[acyl-carrier protein] reductase: X802_09225.
  3-Ketopimeloyl-[acp] methyl ester <=> 3-Hydroxypimeloyl-[acp] methyl ester. 3-Ketopimeloyl-[acp] methyl ester + NADPH + H+ <=> 3-Hydroxypimeloyl-[acp] methyl ester + NADP+ (R10120, EC 1.1.1.100). Catalysed by 3-oxoacyl-[acyl-carrier protein] reductase: X802_09225.
  Adenylyl-[sulfur-carrier protein] <=> Thiocarboxy-[sulfur-carrier protein]. [Enzyme]-S-sulfanylcysteine + Adenylyl-[sulfur-carrier protein] + Reduced acceptor <=> AMP + Thiocarboxy-[sulfur-carrier protein] + [Enzyme]-cysteine + Acceptor (R07461, EC 2.8.1.4). Catalysed by tRNA uracil 4-sulfurtransferase: X802_00265, X802_00275.
  4-Hydroxy-3-polyprenylbenzoate <=> 2-Polyprenylphenol. 2-Polyprenylphenol + CO2 <=> 4-Hydroxy-3-polyprenylbenzoate (R04985, EC 4.1.1.98). Catalysed by flavin prenyltransferase: X802_08820.
  N-Succinyl-LL-2,6-diaminoheptanedioate <=> LL-2,6-Diaminoheptanedioate. N-Succinyl-LL-2,6-diaminoheptanedioate + H2O <=> Succinate + LL-2,6-Diaminoheptanedioate (R02734, EC 3.5.1.18). Catalysed by succinyl-diaminopimelate desuccinylase: X802_07170.
  L-Aspartate 4-semialdehyde <=> L-Homoserine. L-Homoserine + NAD+ <=> L-Aspartate 4-semialdehyde + NADH + H+ (R01773, EC 1.1.1.3). Catalysed by homoserine dehydrogenase: X802_03370.
  L-Aspartate 4-semialdehyde <=> L-Homoserine. L-Homoserine + NADP+ <=> L-Aspartate 4-semialdehyde + NADPH + H+ (R01775, EC 1.1.1.3). Catalysed by homoserine dehydrogenase: X802_03370.
  Oxaloacetate <=> L-Aspartate. L-Aspartate + 2-Oxoglutarate <=> Oxaloacetate + L-Glutamate (R00355, EC 2.6.1.1). Catalysed by aspartate aminotransferase: X802_01935.
  Pyruvate <=> L-Alanine. L-Alanine + 2-Oxoglutarate <=> Pyruvate + L-Glutamate (R00258, EC 2.6.1.2). Catalysed by alanine-synthesizing transaminase: X802_08940.
  Coenzyme M 7-mercaptoheptanoylthreonine-phosphate heterodisulfide <=> Coenzyme B + Coenzyme M. Coenzyme B + Coenzyme M + 2 Reduced ferredoxin + 2 CO2 + 2 H+ <=> Coenzyme M 7-mercaptoheptanoylthreonine-phosphate heterodisulfide + 2 Oxidized ferredoxin + 2 Formate (R11944, EC 1.8.98.6). Catalysed by formate dehydrogenase (coenzyme F420) alpha subunit: X802_03675.
  N-Acetyl-L-citrulline <=> L-Citrulline. N-Acetyl-L-citrulline + H2O <=> Acetate + L-Citrulline (R09107, EC 3.5.1.16). Catalysed by acetylornithine deacetylase: X802_00745.
  Indoleglycerol phosphate <=> Indole. Indoleglycerol phosphate <=> Indole + D-Glyceraldehyde 3-phosphate (R02340, EC 4.2.1.20). Catalysed by tryptophan synthase beta chain: X802_02425.
  7,8-Dihydroneopterin 3'-triphosphate <=> 6-Carboxy-5,6,7,8-tetrahydropterin. 7,8-Dihydroneopterin 3'-triphosphate + H2O <=> 6-Carboxy-5,6,7,8-tetrahydropterin + Acetaldehyde + Triphosphate (R09959, EC 4.1.2.50). Catalysed by 6-pyruvoyltetrahydropterin/6-carboxytetrahydropterin synthase: X802_02050.
  6-Carboxy-5,6,7,8-tetrahydropterin <=> 7-Carboxy-7-carbaguanine. 6-Carboxy-5,6,7,8-tetrahydropterin <=> 7-Carboxy-7-carbaguanine + Ammonia (R10002, EC 4.3.99.3). Catalysed by 7-carboxy-7-deazaguanine synthase: X802_09440.
  7-Carboxy-7-carbaguanine <=> 7-Cyano-7-carbaguanine. 2 ATP + Ammonia + 7-Carboxy-7-carbaguanine <=> 2 AMP + 2 Diphosphate + 7-Cyano-7-carbaguanine (R09978, EC 6.3.4.20). Catalysed by 7-cyano-7-deazaguanine synthase: X802_05625.
  CO2 <=> CO. CO + H2O + 2 Oxidized ferredoxin <=> CO2 + 2 Reduced ferredoxin + 2 H+ (R07157, EC 1.2.7.4). Catalysed by anaerobic carbon-monoxide dehydrogenase iron sulfur subunit: X802_05890; anaerobic carbon-monoxide dehydrogenase catalytic subunit: X802_05885.
  Fumarate <=> Succinate. Fumarate + Coenzyme M + Coenzyme B <=> Succinate + Coenzyme M 7-mercaptoheptanoylthreonine-phosphate heterodisulfide (R10660, EC 1.3.4.1). Catalysed by fumarate reductase (CoM/CoB) subunit B: X802_09190.
  IMP <=> Inosine. IMP + H2O <=> Inosine + Orthophosphate (R01126, EC 3.1.3.5). Catalysed by 5'/3'-nucleotidase: X802_10680.
  AMP <=> Adenosine. AMP + H2O <=> Adenosine + Orthophosphate (R00183, EC 3.1.3.5). Catalysed by 5'/3'-nucleotidase: X802_10680.
  Maleic acid <=> Fumarate (R01087, EC 5.2.1.1). Catalysed by maleate isomerase: X802_00250, X802_09605.
  S-Adenosyl-L-methionine <=> S-Adenosyl-L-homocysteine (R10404, EC 2.1.1.-). Catalysed by putative AdoMet-dependent methyltransferase: X802_00770.
  7,8-Dihydroneopterin 3'-triphosphate <=> 6-Pyruvoyltetrahydropterin. 7,8-Dihydroneopterin 3'-triphosphate <=> 6-Pyruvoyltetrahydropterin + Triphosphate (R04286, EC 4.2.3.12). Catalysed by 6-pyruvoyltetrahydropterin/6-carboxytetrahydropterin synthase: X802_02050.
  L-Tyrosine <=> Tyramine. L-Tyrosine <=> Tyramine + CO2 (R00736, EC 4.1.1.25). Catalysed by tyrosine decarboxylase / aspartate 1-decarboxylase: X802_04065.
  Ammonia <=> L-Glutamine. ATP + L-Glutamate + Ammonia <=> ADP + Orthophosphate + L-Glutamine (R00253, EC 6.3.1.2). Catalysed by glutamine synthetase: X802_05515.
  Carbamoyl phosphate <=> L-Citrulline. Carbamoyl phosphate + L-Ornithine <=> Orthophosphate + L-Citrulline (R01398, EC 2.1.3.3). Catalysed by ornithine carbamoyltransferase: X802_08035.
  Indoleglycerol phosphate <=> L-Tryptophan. L-Serine + Indoleglycerol phosphate <=> L-Tryptophan + D-Glyceraldehyde 3-phosphate + H2O (R02722, EC 4.2.1.20). Catalysed by tryptophan synthase beta chain: X802_02425.
  N-Acetylornithine <=> L-Ornithine. N-Acetylornithine + H2O <=> Acetate + L-Ornithine (R00669, EC 3.5.1.16). Catalysed by acetylornithine deacetylase: X802_00745.
  D-Glyceraldehyde <=> D-Glycerate. D-Glyceraldehyde + H2O + Oxidized ferredoxin <=> D-Glycerate + H+ + Reduced ferredoxin (R08571, EC 1.2.7.5). Catalysed by aldehyde:ferredoxin oxidoreductase: X802_01580, X802_01885.
  L-Tyrosine <=> 3-(4-Hydroxyphenyl)pyruvate. L-Tyrosine + 2-Oxoglutarate <=> 3-(4-Hydroxyphenyl)pyruvate + L-Glutamate (R00734, EC 2.6.1.1, 2.6.1.9). Catalysed by aspartate aminotransferase: X802_01935; histidinol-phosphate aminotransferase: X802_07600.
  L-Aspartate <=> beta-Alanine. L-Aspartate <=> beta-Alanine + CO2 (R00489, EC 4.1.1.11). Catalysed by tyrosine decarboxylase / aspartate 1-decarboxylase: X802_04065.
  O-Phospho-L-homoserine <=> L-Threonine. O-Phospho-L-homoserine + H2O <=> L-Threonine + Orthophosphate (R01466, EC 4.2.3.1). Catalysed by threonine synthase: X802_01540, X802_05240.
  Dephospho-CoA <=> CoA. ATP + Dephospho-CoA <=> ADP + CoA (R00130, EC 2.7.1.24). Catalysed by dephospho-CoA kinase: X802_05130.
  D-Glucose 1-phosphate <=> dTDP-glucose. dTTP + D-Glucose 1-phosphate <=> Diphosphate + dTDP-glucose (R02328, EC 2.7.7.24). Catalysed by glucose-1-phosphate thymidylyltransferase: X802_04140; UDP-N-acetylglucosamine diphosphorylase / glucose-1-phosphate thymidylyltransferase / UDP-N-acetylgalactosamine diphosphorylase / glucosamine-1-phosphate N-acetyltransferase / galactosamine-1-phosphate N-acetyltransferase: X802_07040.
  UDP-2-acetamido-3-amino-2,3-dideoxy-alpha-D-glucuronate <=> UDP-2,3-diacetamido-2,3-dideoxy-alpha-D-glucuronate. Acetyl-CoA + UDP-2-acetamido-3-amino-2,3-dideoxy-alpha-D-glucuronate <=> CoA + UDP-2,3-diacetamido-2,3-dideoxy-alpha-D-glucuronate (R10100, EC 2.3.1.201). Catalysed by UDP-2-acetamido-3-amino-2,3-dideoxy-glucuronate N-acetyltransferase: X802_04110.
  1D-myo-Inositol 3-phosphate <=> myo-Inositol. 1D-myo-Inositol 3-phosphate + H2O <=> myo-Inositol + Orthophosphate (R01187, EC 3.1.3.25). Catalysed by myo-inositol-1(or 4)-monophosphatase: X802_10780.
  3'-Phosphoadenylyl sulfate <=> Sulfite. Thioredoxin + 3'-Phosphoadenylyl sulfate <=> Thioredoxin disulfide + Sulfite + Adenosine 3',5'-bisphosphate (R02021, EC 1.8.4.8). Catalysed by phosphoadenosine phosphosulfate reductase: X802_07705.
  UDP-alpha-D-galactose <=> UDP-glucose. UDP-glucose <=> UDP-alpha-D-galactose (R00291, EC 5.1.3.2). Catalysed by UDP-glucose 4-epimerase: X802_04150.
  GMP <=> Guanosine. GMP + H2O <=> Guanosine + Orthophosphate (R01227, EC 3.1.3.5). Catalysed by 5'/3'-nucleotidase: X802_10680.
  Phenylpyruvate <=> L-Phenylalanine. L-Phenylalanine + 2-Oxoglutarate <=> Phenylpyruvate + L-Glutamate (R00694, EC 2.6.1.1, 2.6.1.9). Catalysed by aspartate aminotransferase: X802_01935; histidinol-phosphate aminotransferase: X802_07600.
  4-Aminobutanoate <=> Succinate semialdehyde. 4-Aminobutanoate + 2-Oxoglutarate <=> Succinate semialdehyde + L-Glutamate (R01648, EC 2.6.1.19). Catalysed by 4-aminobutyrate aminotransferase: X802_04845, X802_09755.
  alpha-D-Glucose 6-phosphate <=> D-Glucose 1-phosphate. D-Glucose 1-phosphate <=> alpha-D-Glucose 6-phosphate (R00959, EC 5.4.2.2). Catalysed by phosphomannomutase / phosphoglucomutase: X802_07900.
  Ubiquinone + NADH + H+ => Ubiquinol + NAD+. Ubiquinone + NADH + H+ + 4 H+ <=> Ubiquinol + NAD+ + 4 H+ (R11945, EC 7.1.1.2). Catalysed by NADH-quinone oxidoreductase subunit B: X802_06850; NADH-quinone oxidoreductase subunit C: X802_06845; NADH-quinone oxidoreductase subunit D: X802_06840; NADH-quinone oxidoreductase subunit E: X802_03230; NADH-quinone oxidoreductase subunit F: X802_03225; NADH-quinone oxidoreductase subunit H: X802_06855; NADH-quinone oxidoreductase subunit I: X802_06835; NADH-quinone oxidoreductase subunit M: X802_06860.
  D-Ribose 5-phosphate <=> 5-Phospho-alpha-D-ribose 1-diphosphate. ATP + D-Ribose 5-phosphate <=> AMP + 5-Phospho-alpha-D-ribose 1-diphosphate (R01049, EC 2.7.6.1). Catalysed by ribose-phosphate pyrophosphokinase: X802_05365.
  ADP + Orthophosphate <=> ATP + H2O. ATP + H2O <=> ADP + Orthophosphate (R00086, EC 3.6.1.15). Catalysed by nucleoside-triphosphatase: X802_00600.
  D-Ribose 5-phosphate + D-Glyceraldehyde 3-phosphate + L-Glutamine <=> Pyridoxal phosphate. D-Ribose 5-phosphate + D-Glyceraldehyde 3-phosphate + L-Glutamine <=> Pyridoxal phosphate + L-Glutamate + 3 H2O + Orthophosphate (R10089, EC 4.3.3.6). Catalysed by pyridoxal 5'-phosphate synthase pdxS subunit: X802_07090; pyridoxal 5'-phosphate synthase pdxT subunit: X802_07085.
  3-Oxostearoyl-[acp] <=> (3R)-3-Hydroxyoctadecanoyl-[acyl-carrier protein]. 3-Oxostearoyl-[acp] + NADPH + H+ <=> (3R)-3-Hydroxyoctadecanoyl-[acyl-carrier protein] + NADP+ (R07763, EC 1.1.1.100). Catalysed by 3-oxoacyl-[acyl-carrier protein] reductase: X802_09225.
  Octanoic acid <=> [Lipoyl-carrier protein E2]-N6-octanoyl-L-lysine. ATP + Octanoic acid + Lipoyl-carrier protein E2 <=> [Lipoyl-carrier protein E2]-N6-octanoyl-L-lysine + AMP + Diphosphate (R12429, EC 6.3.1.20). Catalysed by lipoate---protein ligase: X802_04435, X802_06920.
  3-Oxopropanoate <=> beta-Alanine. beta-Alanine + 2-Oxoglutarate <=> 3-Oxopropanoate + L-Glutamate (R00908, EC 2.6.1.19). Catalysed by 4-aminobutyrate aminotransferase: X802_04845, X802_09755.
